A KEGG organism pathway
Organism: Zymomonas mobilis subsp. pomaceae ATCC 29192 (Prokaryotes > Bacteria > Alphaproteobacteria > Zymomonas)
The steps and any description are KEGG's general ones. This genome's genes are matched to them by orthology.

[Genes]
  Zymop_1017: aspartate racemase [K01779; EC 5.1.1.13]
  Zymop_1073: aspartate racemase [K01779; EC 5.1.1.13]

[Compounds on the reference map, across all species]
L-Serine; Viomycin; Bleomycin B2; Microcystin LR; Gramicidin S; Pristinamycin IA; Mycosubtilin; Tyrocidine; Fengycin; Surfactin; Lichenysin D; Iturin A; Bacillomycin D; Syringomycin; Bacitracin A; Aminomalonyl-[acp]; Colibactin

Name of this pathway: Nonribosomal peptide structures - Zymomonas mobilis subsp. pomaceae ATCC 29192
KEGG pathway zmp01054
Class: Metabolism > Metabolism of terpenoids and polyketides
